Organism: Pseudomonas putida (strain DSM 28022 / S16)
Category: Metabolite Pathway / Metabolic
Propagated by homology from SMP0653541

## Description
The metabolism of 1-Acyl-sn-glycero-3-phosphoethanolamine compounds represents a tightly coordinated sequence of biosynthetic and degradative processes that connect lipid metabolism with central carbon pathways such as glycolysis. The pathway typically begins with the formation of glycerol 3-phosphate, generated through the NADPH-dependent reduction of dihydroxyacetone phosphate (DHAP) by glycerol-3-phosphate dehydrogenase, linking the lipid pathway to glycolytic intermediates. This glycerol 3-phosphate then serves as a foundational scaffold for phospholipid biosynthesis. In the first acylation step, glycerol-3-phosphate acyltransferase transfers an acyl group from a corresponding acyl-CoA (such as lauroyl-, myristoyl-, or palmitoyl-CoA) to the sn-1 position, producing a lysophosphatidic acid (LysoPA) species. A second acyl chain, typically unsaturated, is added at the sn-2 position by 1-acylglycerol-3-phosphate O-acyltransferase, forming a fully acylated phosphatidic acid (PA). This PA is then activated by CDP-diglyceride synthetase using cytidine triphosphate (CTP) to yield CDP-diacylglycerol (CDP-DG), a key intermediate in the biosynthesis of phospholipids. Through the action of phosphatidylserine synthase, L-serine is incorporated to form phosphatidylserine (PS), which is subsequently decarboxylated by phosphatidylserine decarboxylase to produce phosphatidylethanolamine (PE). This PE can then undergo N-acylation of its ethanolamine headgroup, catalyzed by phospholipase A1, which transfers an additional acyl group (often saturated) from an acyl-CoA to form 1-Acyl-sn-glycero-3-phosphoethanolamine (N-acyl-PE). At this point, the N-acyl-PE molecule may function as a membrane-associated signaling or structural lipid. However, it can also be routed back into central metabolism. Glycerophosphoryl diester phosphodiesterase hydrolyzes the compound to yield 1-acyl-sn-glycerol 3-phosphate, ethanolamine, and a proton. The liberated ethanolamine is further catabolized by ethanolamine ammonia-lyase, which converts it into acetaldehyde and ammonia. Acetaldehyde is then oxidized by acetaldehyde dehydrogenase in the presence of NAD⁺ and Coenzyme A to form acetyl-CoA, a core metabolic intermediate that feeds directly into the TCA cycle or glycolysis via the acetyl-CoA.

Pathway: 2-Acyl-sn-glycero-3-phosphoglycerol (N-C18:0) metabolism (SMP0702060)